# phospholipid biosynthesis CL(15:0cyclo/15:0cyclo/19:0cycv8c/16:0) (PW001089)

Organism: Escherichia coli K-12 MG1655
Source: ECMDB

## Proteins
1-acyl-sn-glycerol-3-phosphate acyltransferase (plsC, b3018, P26647); Acyl carrier protein (acpP, b1094, P0A6A8); CDP-diacylglycerol--glycerol-3-phosphate 3-phosphatidyltransferase (pgsA, b1912, P0ABF8); CDP-diacylglycerol--serine O-phosphatidyltransferase (pssA, b2585, P23830); Cardiolipin synthase C (clsC, b1046, P75919); Glycerol-3-phosphate acyltransferase (plsB, b4041, P0A7A7); Glycerol-3-phosphate dehydrogenase [NAD(P)+] (gpsA, b3608, P0A6S7); Phosphatidate cytidylyltransferase (cdsA, b0175, P0ABG1); Phosphatidylglycerophosphatase A (pgpA, b0418, P18200); Phosphatidylglycerophosphatase B (pgpB, b1278, P0A924); Phosphatidylserine decarboxylase proenzyme (psd, b4160, P0A8K1)

## Metabolites
CDP-DG(19:1(9Z)/18:1(9Z)); CL(15:0cyclo/15:0cyclo/19:0cycv8c/16:0); Carbon dioxide; Coenzyme A; Cytidine monophosphate; Cytidine triphosphate; DG(19:1(9Z)/18:1(9Z)/0:0); Dihydroxyacetone phosphate; Ethanolamine; Glycerol 3-phosphate; Hydrogen ion; L-Serine; LPA(18:1(9Z)/0:0); NADP; NADPH; Octadecenoyl-CoA (N-C18:1CoA); PE(15:0/19:iso); PG(15:0/16:1); PG(16:1(9Z)/16:1(9Z)); PGP(16:1(9Z)/16:1(9Z)); PGP(18:1(9Z)/18:1(9Z)); PS(15:0/19:iso); PS(19:iso/18:1(9Z)); Phosphate; Pyrophosphate; Stearoyl-CoA; Water

## Reactions of these enzymes among the pathway's metabolites
1. Dihydroxyacetone phosphate + Hydrogen Ion + NADPH => NADP + Glycerol 3-phosphate; enzyme: Glycerol-3-phosphate dehydrogenase [NAD(P)+] (gpsA)
2. DG(19:1(9Z)/18:1(9Z)/0:0) + Hydrogen Ion + Cytidine triphosphate => Pyrophosphate + CDP-DG(19:1(9Z)/18:1(9Z)); enzyme: Phosphatidate cytidylyltransferase (cdsA)
3. CDP-DG(19:1(9Z)/18:1(9Z)) + Glycerol 3-phosphate => Hydrogen Ion + Cytidine monophosphate + PGP(18:1(9Z)/18:1(9Z)); enzyme: CDP-diacylglycerol--glycerol-3-phosphate 3-phosphatidyltransferase (pgsA)
4. Water + PGP(16:1(9Z)/16:1(9Z)) => Phosphate + PG(16:1(9Z)/16:1(9Z)); enzyme: Phosphatidylglycerophosphatase A (pgpA), Phosphatidylglycerophosphatase B (pgpB)